Cardiolipin Biosynthesis CL(i-15:0/i-15:0/18:2(9Z,11Z)/25:0) (PW599643)

Organism: Bos taurus
Category: Metabolic
Propagated by homology from PW450956

Summary
Cardiolipin (CL) is an important component of the inner mitochondrial membrane where it constitutes about 20% of the total lipid composition. It is essential for the optimal function of numerous enzymes that are involved in mitochondrial energy metabolism (Wikipedia). Cardiolipin biosynthesis occurs mainly in the mitochondria, but there also exists an alternative synthesis route for CDP-diacylglycerol that takes place in the endoplasmic reticulum. This second route may supplement this pathway. All membrane-localized enzymes are coloured dark green in the image. First, dihydroxyacetone phosphate (or glycerone phosphate) from glycolysis is used by the cytosolic enzyme glycerol-3-phosphate dehydrogenase [NAD(+)] to synthesize sn-glycerol 3-phosphate. Second, the mitochondrial outer membrane enzyme glycerol-3-phosphate acyltransferase esterifies an acyl-group to the sn-1 position of sn-glycerol 3-phosphate to form 1-acyl-sn-glycerol 3-phosphate (lysophosphatidic acid or LPA). Third, the enzyme 1-acyl-sn-glycerol-3-phosphate acyltransferase converts LPA into phosphatidic acid (PA or 1,2-diacyl-sn-glycerol 3-phosphate) by esterifying an acyl-group to the sn-2 position of the glycerol backbone. PA is then transferred to the inner mitochondrial membrane to continue cardiolipin synthesis. Fourth, magnesium-dependent phosphatidate cytidylyltransferase catalyzes the conversion of PA into CDP-diacylglycerol. Fifth, CDP-diacylglycerol--glycerol-3-phosphate 3-phosphatidyltransferase synthesizes phosphatidylglycerophosphate (PGP). Sixth, phosphatidylglycerophosphatase and protein-tyrosine phosphatase dephosphorylates PGP to form phosphatidylglycerol (PG). Last, cardiolipin synthase catalyzes the synthesis of cardiolipin by transferring a phosphatidyl group from a second CDP-diacylglycerol to PG. It requires a divalent metal cation cofactor.

Reactions among these elements
1. Dihydroxyacetone phosphate + NADH => Glycerol 3-phosphate + NAD; catalysed by Glycerol-3-phosphate dehydrogenase [NAD(+)], cytoplasmic (GPD1)
2. Isopentadecanoyl-CoA + Glycerol 3-phosphate => Coenzyme A + LysoPA(i-15:0/0:0); catalysed by Glycerol-3-phosphate acyltransferase

Proteins
Glycerol-3-phosphate dehydrogenase [NAD(+)], cytoplasmic (GPD1, Q5EA88); Glycerol-3-phosphate dehydrogenase [NAD(+)], cytoplasmic (GPD1, Q2HJE6); Phosphatidate cytidylyltransferase 2 (CDS2, A0JNC1); CDP-diacylglycerol--glycerol-3-phosphate 3-phosphatidyltransferase, mitochondrial (PGS1, Q2KJ28); Glycerol-3-phosphate acyltransferase; 1-Acyl-sn-glycerol-3-phosphate acyltransferase epsilon; Phosphatidylglycerophosphatase and protein-tyrosine phosphatase 1; Cardiolipin synthase

Genes in the diagram
GPAM, AGPAT4, PTPMT1, CRLS1

Metabolites
CDP-DG(i-15:0/i-15:0); Coenzyme A; Cytidine monophosphate; Cytidine triphosphate; Dihydroxyacetone phosphate; Glycerol 3-phosphate; Hydrogen Ion; Isopentadecanoyl-CoA; LysoPA(i-15:0/0:0); NAD; NADH; PA(i-15:0/i-15:0); PG(16:0/16:0); Phosphate; Pyrophosphate; Water